One subsystem of 161879.0 (lanl/friendlyNets), a genome-scale metabolic model of Corynebacterium kroppenstedtii: 6 reactions and 4 genes.
The model file names no subsystems; reactions are grouped by the subsystem or pathway that their identifiers have in BiGG, VMH, KEGG or MetaCyc, so a group may be only a fragment of its pathway.

1. Biotin:CoA ligase (AMP-forming), EC 6.2.1.11, 6.3.4.10, 6.3.4.11
   BIOT + ATP → PPi + Biotinyl-5-AMP  (cytosol)
   Genes: QRQ64210.1

2. Biotinyl-5'-AMP:apo-[carboxylase] ligase (AMP-forming), EC 6.3.4.10, 6.3.4.11, 6.3.4.15
   Biotinyl-5-AMP + Apo-[carboxylase] ⇌ AMP + H+ + Holo-[carboxylase]  (cytosol)
   Genes: QRQ64210.1

3. 6-Carboxyhexanoyl-CoA:L-alanine C-carboxyhexanoyltransferase (decarboxylating), EC 2.3.1.47
   Pimeloyl-CoA + L-Alanine + H+ → CoA + CO2 + 8-Amino-7-oxononanoate  (cytosol)
   Genes: QRQ66005.1

4. S-Adenosyl-L-methionine:8-amino-7-oxononanoate aminotransferase, EC 2.6.1.62
   8-Amino-7-oxononanoate + S-Adenosyl-L-methionine ⇌ 7-8-Diaminononanoate + S-Adenosyl-4-methylthio-2-oxobutanoate  (cytosol)
   Genes: QRQ64727.1

5. 7,8-Diaminononanoate:carbon-dioxide cyclo-ligase, EC 6.3.3.3
   ATP + CO2 + 7-8-Diaminononanoate → Dethiobiotin + ADP + Phosphate + 3 H+  (cytosol)
   Genes: QRQ64726.1

6. RXN-11484, EC 2.3.1.47
   7-Hydroxy-7-oxoheptanoyl-[acyl-carrier protein] + L-Alanine + H+ → CO2 + 8-Amino-7-oxononanoate + ACP  (cytosol)
   Genes: QRQ66005.1

Genes: QRQ64210.1, QRQ64727.1, QRQ64726.1, QRQ66005.1

Subsystem: Biotin metabolism